Vitamin B6 metabolism in Campylobacter jejuni subsp. jejuni
Subsystem of Campylobacter jejuni subsp. jejuni CF93-6 (ModelSEED/ProjectNotebooks), a genome-scale metabolic model of Campylobacter jejuni subsp. jejuni. It holds 7 reactions and 6 genes.
The model file names no subsystems; reactions are grouped by the subsystem or pathway that their identifiers have in BiGG, VMH, KEGG or MetaCyc, so a group may be only a fragment of its pathway.

1. rxn05144
   D-Ribulose5-phosphate + Glyceraldehyde3-phosphate + L-Glutamine → L-Glutamate + 3 H2O + Phosphate + Pyridoxal phosphate + 2 H+  (cytosol)
   Genes: GAP

2. O-Phospho-4-hydroxy-L-threonine:2-oxoglutarate aminotransferase, EC 2.6.1.52
   2-Oxoglutarate + 4-(Phosphonooxy)-threonine ⇌ L-Glutamate + 2-Oxo-3-hydroxy-4-phosphobutanoate  (cytosol)
   Genes: peg_610

3. O-Phospho-4-hydroxy-L-threonine phospho-lyase (adding water), EC 4.2.3.1
   H2O + 4-(Phosphonooxy)-threonine → 4-Hydroxy-L-threonine + Phosphate + H+  (cytosol)
   Genes: peg_913

4. NAD-dependent threonine 4-phosphate dehydrogenase, EC 1.1.1.262
   NAD + 4-(Phosphonooxy)-threonine ⇌ 2-Amino-3-oxo-4-phosphonooxybutyrate + NADH + H+  (cytosol)
   Genes: peg_1133

5. rxn05116
   2-Amino-3-oxo-4-phosphonooxybutyrate + H+ → CO2 + 3-Amino-2-oxopropyl phosphate  (cytosol)
   Genes: none (spontaneous)

6. pyridoxine 5'-phosphate synthase, EC 2.6.99.2
   1-deoxy-D-xylulose5-phosphate + 3-Amino-2-oxopropyl phosphate → 2 H2O + Pyridoxine phosphate + Phosphate + 2 H+  (cytosol)
   Genes: peg_1132

7. D-erythrose 4-phosphate:NAD+ oxidoreductase, EC 1.2.1.72
   NAD + H2O + D-Erythrose4-phosphate ⇌ NADH + 4-Phosphoerythronate + 2 H+  (cytosol)
   Genes: peg_371